One subsystem of KB1 (AGStecher/OMM12-Resource), a genome-scale metabolic model of Enterococcus faecalis: 4 reactions and 1 gene.

reaction | equation | compartment | EC | gene rule | PMID
3beta-hydroxysteroid dehydrogenase | H+ + NADH + (5beta,7alpha,12alpha)-7,12-dihydroxy-3-oxocholan-24-oate ⇌ NAD + (3beta,5beta,7alpha,12alpha)-3,7,12-trihydroxycholan-24-oate | cytosol | 1.1.1.391 | QQR12657_1 | -
3beta-hydroxycholanate 3-dehydrogenase (NAD+) forming isoLCA | NAD + Isolithocholate ⇌ H+ + NADH + 3-Oxo-5beta-cholanate | cytosol | 1.1.1.391 | - | -
3beta-hydroxycholanate 3-dehydrogenase (NAD+) forming isoDCA | NAD + 3beta,12alpha-dihydroxy-5beta-cholan-24-oate ⇌ H+ + NADH + (5beta,12alpha)-12-hydroxy-3-oxocholan-24-oate | cytosol | 1.1.1.391 | - | -
3-beta hydroxysteroid dehydrogenase, NAD+ dependent | H+ [cytosol] + NADH [cytosol] + (5beta,7alpha,12alpha)-7,12-dihydroxy-3-oxocholan-24-oate [extracellular space] ⇌ NAD [cytosol] + (3beta,5beta,7alpha,12alpha)-3,7,12-trihydroxycholan-24-oate [extracellular space] | several | 1.1.1.391 | QQR12657_1 | -

Subsystem: bile acids 3-O-epimerization